# Cardiolipin Biosynthesis CL(i-13:0/a-13:0/i-24:0/i-24:0)[rac] (SMP0409215)

Organism: Mus musculus
Category: Metabolite Pathway / Metabolic

## Reactions among these elements
1. Dihydroxyacetone phosphate + NADH => Glycerol 3-phosphate + NAD; enzyme: Glycerol-3-phosphate dehydrogenase [NAD(+)], cytoplasmic (Gpd1)
2. Isotridecanoyl-CoA + Glycerol 3-phosphate => Coenzyme A + LysoPA(i-13:0/0:0); enzyme: Glycerol-3-phosphate acyltransferase
3. LysoPA(i-13:0/0:0) + Anteisotridecanoyl-CoA => PA(i-13:0/a-13:0) + Coenzyme A; enzyme: 1-Acyl-sn-glycerol-3-phosphate acyltransferase epsilon
4. Cytidine triphosphate + PA(i-13:0/a-13:0) => Pyrophosphate + CDP-DG(i-13:0/a-13:0); enzyme: Phosphatidate cytidylyltransferase 2
5. CDP-DG(i-13:0/a-13:0) + Glycerol 3-phosphate => PGP(i-13:0/a-13:0) + Cytidine monophosphate; enzyme: CDP-diacylglycerol--glycerol-3-phosphate 3-phosphatidyltransferase, mitochondrial

## Proteins
Glycerol-3-phosphate dehydrogenase [NAD(+)], cytoplasmic (Gpd1, P13707); Glycerol-3-phosphate dehydrogenase [NAD(+)], cytoplasmic (Gpd1, Q5DTS5); 1-Acyl-sn-glycerol-3-phosphate acyltransferase epsilon (Agpat5, Q9D1E8); 1-acyl-sn-glycerol-3-phosphate acyltransferase epsilon (Agpat5, Q8CGN6); Phosphatidate cytidylyltransferase 2 (Cds2, Q99L43); Phosphatidate cytidylyltransferase 2 (Cds2, Q6NSU1); CDP-diacylglycerol--glycerol-3-phosphate 3-phosphatidyltransferase, mitochondrial (Pgs1, Q8BHF7); CDP-diacylglycerol--glycerol-3-phosphate 3-phosphatidyltransferase, mitochondrial (Pgs1, Q8R4R7); Phosphatidylglycerophosphatase and protein-tyrosine phosphatase 1 (Ptpmt1, Q66GT5); Phosphatidylglycerophosphatase and protein-tyrosine phosphatase 1 (Ptpmt1, Q9D622); Glycerol-3-phosphate acyltransferase; Cardiolipin synthase

## Genes in the diagram
Gpam, Crls1

## Metabolites
Anteisotridecanoyl-CoA; CDP-DG(i-13:0/a-13:0); CDP-DG(i-24:0/i-24:0); Coenzyme A; Cytidine monophosphate; Cytidine triphosphate; Dihydroxyacetone phosphate; Glycerol 3-phosphate; Hydrogen Ion; Isotridecanoyl-CoA; LysoPA(i-13:0/0:0); NAD; NADH; PA(i-13:0/a-13:0); PG(16:0/16:0); PGP(i-13:0/a-13:0); Phosphate; Pyrophosphate; Water

## Summary
Cardiolipin (CL) is an important component of the inner mitochondrial membrane where it constitutes about 20% of the total lipid composition. It is essential for the optimal function of numerous enzymes that are involved in mitochondrial energy metabolism (Wikipedia). Cardiolipin biosynthesis occurs mainly in the mitochondria, but there also exists an alternative synthesis route for CDP-diacylglycerol that takes place in the endoplasmic reticulum. This second route may supplement this pathway. All membrane-localized enzymes are coloured dark green in the image. First, dihydroxyacetone phosphate (or glycerone phosphate) from glycolysis is used by the cytosolic enzyme glycerol-3-phosphate dehydrogenase [NAD(+)] to synthesize sn-glycerol 3-phosphate. Second, the mitochondrial outer membrane enzyme glycerol-3-phosphate acyltransferase esterifies an acyl-group to the sn-1 position of sn-glycerol 3-phosphate to form 1-acyl-sn-glycerol 3-phosphate (lysophosphatidic acid or LPA). Third, the enzyme 1-acyl-sn-glycerol-3-phosphate acyltransferase converts LPA into phosphatidic acid (PA or 1,2-diacyl-sn-glycerol 3-phosphate) by esterifying an acyl-group to the sn-2 position of the glycerol backbone. PA is then transferred to the inner mitochondrial membrane to continue cardiolipin synthesis. Fourth, magnesium-dependent phosphatidate cytidylyltransferase catalyzes the conversion of PA into CDP-diacylglycerol. Fifth, CDP-diacylglycerol--glycerol-3-phosphate 3-phosphatidyltransferase synthesizes phosphatidylglycerophosphate (PGP). Sixth, phosphatidylglycerophosphatase and protein-tyrosine phosphatase dephosphorylates PGP to form phosphatidylglycerol (PG). Last, cardiolipin synthase catalyzes the synthesis of cardiolipin by transferring a phosphatidyl group from a second CDP-diacylglycerol to PG. It requires a divalent metal cation cofactor.

## References
PMID 3027100, PMID 3755721, PMID 3015943, PMID 1721057, PMID 16682971, PMID 16141072